One subsystem of AGORA2 Helicobacter pylori GAM120Ai, a genome-scale metabolic model of Helicobacter pylori GAM120Ai, version 2.01: 9 reactions and 11 genes.
Reactions are grouped by the subsystem they have in other AGORA2 strains.

1. Mannose-1-Phosphate Guanylyltransferase (GDP), EC 2.7.7.22
   GDP + H+ + D-Mannose 1-phosphate => GDP-alpha-D-mannose(2-) + phosphate  (cytoplasm)
   Genes: HMPREF1401_RS05595 or HMPREF1401_RS05595

2. GDP-D-Mannose Dehydratase, EC 4.2.1.47
   GDP-alpha-D-mannose(2-) => GDP-4-dehydro-6-deoxy-alpha-D-mannose(2-) + H2O  (cytoplasm)
   Genes: HMPREF1401_RS05600 or WP_000659847.1

3. GDP-L-Fucose Synthase, EC 1.1.1.271
   GDP-4-dehydro-6-deoxy-alpha-D-mannose(2-) + H+ + NADPH => GDP-L-fucose(2-) + NADP+  (cytoplasm)
   Genes: HMPREF1401_RS05605

4. Phosphomannomutase, EC 5.4.2.8
   D-Mannose 1-phosphate <=> D-Mannose 6-phosphate  (cytoplasm)
   Genes: HMPREF1401_RS03635

5. Mannose-6-Phosphate Isomerase, EC 5.3.1.8
   D-Mannose 6-phosphate <=> D-Fructose 6-phosphate  (cytoplasm)
   Genes: HMPREF1401_RS05595

6. salicylaldehyde:NAD+ oxidoreductase
   H2O + NAD+ + Salicylaldehyde <=> 2 H+ + NADH + Salicylic acid, o-Hydroxybenzoic acid  (cytoplasm)
   Genes: WP_001938651.1 or HMPREF1401_RS08970

7. xylose isomerase, EC 5.3.1.5
   D-glucose <=> D-Fructose  (cytoplasm)
   Genes: HMPREF1401_RS09910 or WP_000957662.1

8. Ketohexokinase, EC 2.7.1.3
   ATP + D-Fructose => ADP + D-Fructose 1-phosphate + H+  (cytoplasm)
   Genes: WP_001938761.1

9. D-Fructose 1-Phosphate D-Glyceraldehyde-3-Phosphate-Lyase, EC 4.1.2.13
   D-Fructose 1-phosphate <=> Dihydroxyacetone phosphate + D-Glyceraldehyde  (cytoplasm)
   Genes: HMPREF1401_RS08170

Subsystem: Fructose and mannose metabolism